Cofactor and Prosthetic Group Biosynthesis in Achromobacter xylosoxidans
Subsystem of Achromobacter xylosoxidans GCA_900009125.1 (cristalzucsd/Achromobacter_xylosoxidans), a genome-scale metabolic model of Achromobacter xylosoxidans. It holds 191 reactions and 156 genes.
The model file names no subsystems; reactions are grouped by the subsystem or pathway that their identifiers have in BiGG, VMH, KEGG or MetaCyc, so a group may be only a fragment of its pathway.

- D-Ribulose 5-phosphate => H+ + 3,4-dihydroxy-2-butanone 4-phosphate + Formate in the cytoplasm. 3,4-Dihydroxy-2-butanone-4-phosphate synthase (EC 4.1.99.12), encoded by G_CUR73441__46__1 or G_CUR72558__46__1.
- 4-(1-D-Ribitylamino)-5-aminouracil + 3,4-dihydroxy-2-butanone 4-phosphate => 6,7-Dimethyl-8-(1-D-ribityl)lumazine + Phosphate + 2 H2O in the cytoplasm. Riboflavin synthase (EC 2.5.1.9, 2.5.1.78), encoded by G_CUR75205__46__1 or G_CUR73442__46__1.
- 2 6,7-Dimethyl-8-(1-D-ribityl)lumazine => 4-(1-D-Ribitylamino)-5-aminouracil + Riboflavin in the cytoplasm. Riboflavin synthase (EC 2.5.1.9), encoded by G_CUR75205__46__1.
- ATP + Riboflavin => H+ + ADP + FMN in the cytoplasm. Riboflavin kinase (EC 2.7.1.26), encoded by G_CUR77575__46__1.
- H+ + ATP + FMN => Diphosphate + FAD in the cytoplasm. FMN adenylyltransferase (EC 2.7.7.2), encoded by G_CUR77575__46__1.
- H+ + FMN + NADH => NAD+ + Reduced FMN in the cytoplasm. FMN reductase (EC 1.5.1.41, 1.5.1.42, 1.5.1.36, 1.5.1.39, 1.5.1.-), encoded by G_CUR74361__46__1 or G_CUR72282__46__1.
- H+ + FMN + NADPH => NADP+ + Reduced FMN in the cytoplasm. FMN reductase (EC 1.5.1.38, 1.5.1.39, 1.5.1.-), encoded by G_CUR72282__46__1.
- H+ + Riboflavin + NADPH => NADP+ + Reduced riboflavin in the cytoplasm. Flavin reductase (EC 1.5.1.41, 1.5.1.30), encoded by G_CUR74361__46__1 or G_CUR73579__46__1.
- H+ + Riboflavin + NADH => NAD+ + Reduced riboflavin in the cytoplasm. Flavin reductase (NAD) (EC 1.5.1.41, 1.5.1.36), encoded by G_CUR74361__46__1.
- H+ + NADPH + Oxidized glutathione <=> 2 Reduced glutathione + NADP+ in the cytoplasm. Glutathione oxidoreductase (EC 1.8.1.7), encoded by G_CUR74940__46__1.
- Reduced glutathione + Formaldehyde <=> Hydroxymethylglutathione in the cytoplasm. Formaldehyde glutathione ligase (spontaneous) (EC 4.4.1.22), spontaneous (no gene).
- NAD+ + Hydroxymethylglutathione <=> H+ + S-Formylglutathione + NADH in the cytoplasm. Formaldehyde dehydrogenase (EC 1.1.1.284), encoded by G_CUR72322__46__1.
- H2O + S-Formylglutathione => H+ + Reduced glutathione + Formate in the cytoplasm. S-Formylglutathione hydralase (EC 3.1.2.12), encoded by G_CUR72388__46__1 or G_CUR72388__46__1.
- ATP + 4-Amino-5-hydroxymethyl-2-methylpyrimidine => H+ + 4-Amino-2-methyl-5-phosphomethylpyrimidine + ADP in the cytoplasm. Hydroxymethylpyrimidine kinase (ATP) (EC 2.7.1.49), encoded by G_CUR72107__46__1 or G_CUR72007__46__1.
- 4-Amino-2-methyl-5-phosphomethylpyrimidine + ATP => ADP + 2-Methyl-4-amino-5-hydroxymethylpyrimidine diphosphate in the cytoplasm. Phosphomethylpyrimidine kinase (EC 2.7.4.7), encoded by G_CUR72107__46__1 or G_CUR72007__46__1.
- H+ + 2-Methyl-4-amino-5-hydroxymethylpyrimidine diphosphate + 4-Methyl-5-(2-phosphoethyl)-thiazole => Diphosphate + Thiamin monophosphate in the cytoplasm. Thiamine-phosphate diphosphorylase (EC 2.5.1.3), encoded by G_CUR72008__46__1.
- ATP + Thiamin monophosphate => Thiamine diphosphate + ADP in the cytoplasm. Thiamine-phosphate kinase (EC 2.7.4.16), encoded by G_CUR73444__46__1.
- H2O + 2-Methyl-4-amino-5-hydroxymethylpyrimidine diphosphate => H+ + 4-Amino-2-methyl-5-phosphomethylpyrimidine + Phosphate in the cytoplasm. 2-Methyl-4-amino-5-hydroxymethylpyrimidine diphosphatase, encoded by G_CUR75098__46__1.
- NAD+ + ATP => H+ + ADP + NADP+ in the cytoplasm. NAD kinase (EC 2.7.1.23), encoded by G_CUR71446__46__1.
- Chorismate => Isochorismate in the cytoplasm. Isochorismate synthase (EC 5.4.4.2), encoded by G_CUR71671__46__1.
- Isochorismate + H2O => Pyruvate + 2,3-Dihydro-2,3-dihydroxybenzoate in the cytoplasm. Isochorismatase (EC 3.3.2.1), encoded by G_CUR72013__46__1 or G_CUR71637__46__1 or G_CUR77788__46__1.
- H+ + Glyceraldehyde 3-phosphate + Pyruvate => 1-deoxy-D-xylulose 5-phosphate + CO2 in the cytoplasm. 1-deoxy-D-xylulose 5-phosphate synthase (EC 2.2.1.7), encoded by G_CUR70944__46__1.
- IscS with bound sulfur + H+ + 1-deoxy-D-xylulose 5-phosphate + ATP + Dehydroglycine + NADPH => Diphosphate + NADP+ + 2 H2O + 4-Methyl-5-(2-phosphoethyl)-thiazole + AMP + IscS sulfur acceptor protein + CO2 in the cytoplasm. Thiazole phosphate synthesis, encoded by G_CUR77475__46__1 and G_CUR73052__46__1.
- L-Cysteine + IscS sulfur acceptor protein => IscS with bound sulfur + L-Alanine in the cytoplasm. ISC Cysteine desulfuration, encoded by G_CUR77475__46__1.
- Pyridoxal 5'-phosphate + L-Alanine => Pyridoxamine 5'-phosphate + Pyruvate in the cytoplasm. Alanine transaminase, encoded by G_CUR72600__46__1 or G_CUR71163__46__1 or G_CUR71930__46__1.
- O2 + Pyridoxamine 5'-phosphate + H2O => Pyridoxal 5'-phosphate + Ammonium + Hydrogen peroxide in the cytoplasm. Pyridoxamine 5'-phosphate oxidase (EC 1.4.3.5), encoded by G_CUR71683__46__1.
- Pyridoxal 5'-phosphate + D-Alanine => Pyridoxamine 5'-phosphate + Pyruvate in the cytoplasm. D-alanine transaminase, encoded by G_CUR71930__46__1 or G_CUR72600__46__1 or G_CUR71163__46__1.
- Pyridoxamine 5'-phosphate + H2O => Pyridoxamine + Phosphate in the cytoplasm. Hypothetical enyme (EC 3.1.3.74), encoded by G_CUR72979__46__1.
- Pyridoxamine + ATP => H+ + ADP + Pyridoxamine 5'-phosphate in the cytoplasm. Pyridoxamine kinase (EC 2.7.1.35), encoded by G_CUR77964__46__1.
- Pyridoxal 5'-phosphate + H2O => Phosphate + Pyridoxal in the cytoplasm. Pyridoxal 5-phosphate phosphatase (EC 3.1.3.74), encoded by G_CUR72979__46__1.
- ATP + Pyridoxal => Pyridoxal 5'-phosphate + H+ + ADP in the cytoplasm. Pyridoxal kinase (EC 2.7.1.35), encoded by G_CUR77964__46__1.
- Pimeloyl-[acyl-carrier protein] + L-Alanine => 8-Amino-7-oxononanoate + CO2 + Acyl carrier protein in the cytoplasm. 8-amino-7-oxononanoate synthase (EC 2.3.1.47), encoded by G_CUR78744__46__1.
- S-Adenosyl-L-methionine + 8-Amino-7-oxononanoate <=> 7,8-Diaminononanoate + S-Adenosyl-4-methylthio-2-oxobutanoate in the cytoplasm. Adenosylmethionine-8-amino-7-oxononanoate transaminase (EC 2.6.1.62), encoded by G_CUR78742__46__1.
- ATP + 7,8-Diaminononanoate + CO2 => 3 H+ + ADP + Phosphate + Dethiobiotin in the cytoplasm. Dethiobiotin synthase (EC 6.3.3.3), encoded by G_CUR78749__46__1.
- S-Adenosyl-L-methionine + [2Fe-2S] iron-sulfur cluster + Dethiobiotin => H+ + L-Methionine + 5'-Deoxyadenosine + [2Fe-1S] desulfurated iron-sulfur cluster + Biotin in the cytoplasm. Biotin synthase, encoded by G_CUR73786__46__1.
- IscS with bound sulfur + [2Fe-1S] desulfurated iron-sulfur cluster + IscU scaffold protein => IscU with bound [2Fe-2S] cluster + 4 H+ + IscS sulfur acceptor protein in the cytoplasm. ISC [2Fe-2S] regeneration, encoded by G_CUR77475__46__1 and G_CUR77473__46__1.
- IscU with bound [2Fe-2S] cluster + 2 IscS with bound sulfur + FADH2 + 2 Fe2+ => 6 H+ + IscU with two bound [2Fe-2S] clusters + 2 IscS sulfur acceptor protein + FAD in the cytoplasm. ISC [2Fe-2S] Synthesis II, encoded by G_CUR77475__46__1 and G_CUR77473__46__1.
- 2 H+ + FADH2 + IscU with two bound [2Fe-2S] clusters => IscU with bound [4Fe-4S] cluster + FAD in the cytoplasm. ISC [4Fe-4S] Reduction, encoded by G_CUR77473__46__1.
- 4 H+ + IscU with bound [4Fe-4S] cluster => IscU scaffold protein + [4Fe-4S] iron-sulfur cluster in the cytoplasm. ISC [4Fe-4S] Transfer, encoded by G_CUR77471__46__1 and G_CUR77473__46__1.
- Octanoate (protein bound) + H+ + NAD+ + 2 S-Adenosyl-L-methionine + [4Fe-4S] iron-sulfur cluster => 2 L-Methionine + 2 5'-Deoxyadenosine + 2 Fe2+ + Lipoate (protein bound) + [2Fe-2S] iron-sulfur cluster + NADH in the cytoplasm. Lipoate synthase, encoded by G_CUR72819__46__1.
- 5'-Deoxyadenosine + H2O => 5'-deoxyribose + Adenine in the cytoplasm. 5'-deoxyadenosine nuclosidase, no gene assigned.
- Protoporphyrin + Fe2+ => 2 H+ + Protoheme in the cytoplasm. Ferrochelatase (EC 4.99.1.1), encoded by G_CUR71444__46__1.
- Farnesyl diphosphate + H2O + Protoheme => Diphosphate + Heme O in the cytoplasm. Heme O synthase (EC 2.5.1.-), encoded by G_CUR72373__46__1.
- Fe2+ + [3Fe-4S] damaged iron-sulfur cluster => [4Fe-4S] iron-sulfur cluster in the cytoplasm. Iron-sulfur cluster repair, no gene assigned.
- 2 H+ + Hydrogen peroxide + 2 [4Fe-4S] iron-sulfur cluster => 2 Iron (Fe3+) + 2 H2O + 2 [3Fe-4S] damaged iron-sulfur cluster in the cytoplasm. Iron-sulfur cluster damage (peroxide, spontaneous), spontaneous (no gene).
- FADH2 + 2 Iron (Fe3+) => 2 H+ + 2 Fe2+ + FAD in the cytoplasm. Fe(III) reduction, encoded by G_CUR74361__46__1.
- 2 IscS with bound sulfur + FADH2 + 2 Fe2+ + IscU scaffold protein => IscU with bound [2Fe-2S] cluster + 6 H+ + 2 IscS sulfur acceptor protein + FAD in the cytoplasm. ISC [2Fe-2S] Synthesis, encoded by G_CUR77475__46__1 and G_CUR77473__46__1.
- IscU with bound [2Fe-2S] cluster + 4 H+ => [2Fe-2S] iron-sulfur cluster + IscU scaffold protein in the cytoplasm. ISC [2Fe-2S] Transfer, encoded by G_CUR77471__46__1 and G_CUR77473__46__1.
- Fe2+ + Sirohydrochlorin => 3 H+ + Siroheme in the cytoplasm. Sirohydrochlorin ferrochelatase (EC 4.99.1.4), encoded by G_CUR73831__46__1.
- 2 H+ + 2 Nitric oxide + 2 [4Fe-4S] iron-sulfur cluster => Nitrous oxide + 2 Iron (Fe3+) + H2O + 2 [3Fe-4S] damaged iron-sulfur cluster in the cytoplasm. Iron-sulfur cluster damage (nitrous oxide, spontaneous), spontaneous (no gene).
- SufSE with bound sulfur + ATP + H2O + [2Fe-1S] desulfurated iron-sulfur cluster + SufBCD scaffold complex => 5 H+ + SufBCD with bound [2Fe-2S] cluster + ADP + Phosphate + SufSE sulfur acceptor complex in the cytoplasm. SUF [2Fe-2S] regeneration, encoded by G_CUR73698__46__1.
- 4 H+ + SufBCD with bound [2Fe-2S] cluster => SufBCD scaffold complex + [2Fe-2S] iron-sulfur cluster in the cytoplasm. SUF [2Fe-2S] Transfer, encoded by G_CUR77471__46__1.
- L-Cysteine + SufSE sulfur acceptor complex => SufSE with bound sulfur + L-Alanine in the cytoplasm. SUF Cysteine desulfuration, encoded by G_CUR70927__46__1.
- IscS with bound sulfur + MoaD Protein with bound AMP + NADH => NAD+ + MoaD Protein with thiocarboxylate + AMP + IscS sulfur acceptor protein in the cytoplasm. MoaD sulfuration (nadh, assumed), encoded by G_CUR73772__46__1 and G_CUR77475__46__1.
- Cyclic pyranopterin monophosphate + Copper + 2 MoaD Protein with thiocarboxylate => 5 H+ + Molybdopterin + 2 MoaD Protein with carboxylate in the cytoplasm. Molybdopterin synthase, encoded by G_CUR71677__46__1.
- H+ + ATP + MoaD Protein with carboxylate => MoaD Protein with bound AMP + Diphosphate in the cytoplasm. Molybdopterin synthase sulfurylase, encoded by G_CUR73052__46__1.
- H+ + Molybdopterin + ATP => Adenylated molybdopterin + Diphosphate in the cytoplasm. Molybdopterin adenylyltransferase (EC 2.7.7.75), encoded by G_CUR73900__46__1.
- 2 H+ + Adenylated molybdopterin + Molybdate => Copper + H2O + AMP + Molybdenum cofactor in the cytoplasm. Molybdenum cofactor synthase, encoded by G_CUR73768__46__1.
- Adenylated molybdopterin + Molybdenum cofactor => Bis-molybdenum cofactor + Copper + AMP in the cytoplasm. Bis-molybdenum cofactor synthase, encoded by G_CUR73768__46__1.
- H+ + Bis-molybdenum cofactor + GTP => Bis-molybdopterin mono-guanine dinucleotide + Diphosphate in the cytoplasm. Bis-molybdopterin guanine dinucleotide synthase (single GDP), encoded by (G_CUR76505__46__1 and G_CUR73767__46__1) or G_CUR73767__46__1.
- H+ + Bis-molybdopterin mono-guanine dinucleotide + GTP => Bis-molybdopterin guanine dinucleotide + Diphosphate in the cytoplasm. Bis-molybdopterin guanine dinucleotide synthase, encoded by (G_CUR76505__46__1 and G_CUR73767__46__1) or G_CUR73767__46__1.
- H+ + GTP + Molybdenum cofactor => Molybdopterin guanine dinucleotide + Diphosphate in the cytoplasm. Molybdopterin guanine dinucleotide synthase, encoded by (G_CUR76505__46__1 and G_CUR73767__46__1) or G_CUR73767__46__1.
- H+ + CTP + Molybdenum cofactor => Diphosphate + Molybdopterin cytosine dinucleotide in the cytoplasm. Molybdopterin cytidine dinucleotide synthase, no gene assigned.
- 2 H+ + Adenylated molybdopterin + Tungstate => Tungsten binding cofactor + Copper + H2O + AMP in the cytoplasm. Tungsten pterin cofactor synthase, encoded by G_CUR73768__46__1.
- Tungsten binding cofactor + Adenylated molybdopterin => Tungsten bispterin cofactor + Copper + AMP in the cytoplasm. Tungsten bispterin cofactor synthase, encoded by G_CUR73768__46__1.
- H+ + Tungsten bispterin cofactor + GTP => Diphosphate + Tungsten bispterin cofactor mono-guanine dinucleotide in the cytoplasm. Tungsten bispterin guanine dinucleotide synthase (single GDP), encoded by (G_CUR76505__46__1 and G_CUR73767__46__1) or G_CUR73767__46__1.
- H+ + Tungsten bispterin cofactor mono-guanine dinucleotide + GTP => Tungsten bispterin cofactor guanine dinucleotide + Diphosphate in the cytoplasm. Tungsten bispterin guanine dinucleotide synthase, encoded by (G_CUR76505__46__1 and G_CUR73767__46__1) or G_CUR73767__46__1.
- NAD+ + O-Phospho-4-hydroxy-L-threonine + 1-deoxy-D-xylulose 5-phosphate => H+ + Phosphate + Pyridoxine 5'-phosphate + 2 H2O + NADH + CO2 in the cytoplasm. Pyridoxine 5'-phosphate synthase, encoded by G_CUR70934__46__1 and G_CUR78773__46__1.
- NAD+ + Pyridoxine 5'-phosphate => Pyridoxal 5'-phosphate + H+ + NADH in the cytoplasm. Pyridoxine 5'-phosphate oxidase (anaerboic, no gene assigned.
- O2 + Pyridoxine 5'-phosphate => Pyridoxal 5'-phosphate + Hydrogen peroxide in the cytoplasm. Pyridoxine 5'-phosphate oxidase (EC 1.4.3.5), encoded by G_CUR71683__46__1.
- Pyridoxine 5'-phosphate + H2O => Pyridoxine + Phosphate in the cytoplasm. Pyridoxine 5-phosphate phosphatase (EC 3.1.3.74), encoded by G_CUR72979__46__1.
- Pyridoxine + ATP => H+ + ADP + Pyridoxine 5'-phosphate in the cytoplasm. Pyridoxine kinase (EC 2.7.1.35), encoded by G_CUR77964__46__1.
- H+ + 1-deoxy-D-xylulose 5-phosphate + NADPH => 2-C-methyl-D-erythritol 4-phosphate + NADP+ in the cytoplasm. 1-deoxy-D-xylulose reductoisomerase (EC 1.1.1.267), encoded by G_CUR75487__46__1.
- H+ + CTP + 2-C-methyl-D-erythritol 4-phosphate => 4-(cytidine 5'-diphospho)-2-C-methyl-D-erythritol + Diphosphate in the cytoplasm. 2-C-methyl-D-erythritol 4-phosphate cytidylyltransferase (EC 2.7.7.60), encoded by G_CUR71260__46__1.
- 4-(cytidine 5'-diphospho)-2-C-methyl-D-erythritol + ATP => H+ + 2-phospho-4-(cytidine 5'-diphospho)-2-C-methyl-D-erythritol + ADP in the cytoplasm. 4-(cytidine 5'-diphospho)-2-C-methyl-D-erythritol kinase (EC 2.7.1.148), encoded by G_CUR73415__46__1.
- 2-phospho-4-(cytidine 5'-diphospho)-2-C-methyl-D-erythritol => 2-C-methyl-D-erythritol 2,4-cyclodiphosphate + CMP in the cytoplasm. 2-C-methyl-D-erythritol 2,4-cyclodiphosphate synthase (EC 4.6.1.12), encoded by G_CUR71259__46__1.
- 2 Flavodoxin reduced + H+ + 2-C-methyl-D-erythritol 2,4-cyclodiphosphate => H2O + 2 Flavodoxin semi oxidized + 1-hydroxy-2-methyl-2-(E)-butenyl 4-diphosphate in the cytoplasm. 2C-methyl-D-erythritol 2,4 cyclodiphosphate dehydratase, encoded by G_CUR74399__46__1.
- H+ + 1-hydroxy-2-methyl-2-(E)-butenyl 4-diphosphate + NADH => NAD+ + H2O + Dimethylallyl diphosphate in the cytoplasm. 1-hydroxy-2-methyl-2-(E)-butenyl 4-diphosphate reductase (dmpp) (EC 1.17.1.2), encoded by G_CUR70987__46__1.
- Isopentenyl diphosphate + Dimethylallyl diphosphate => Geranyl diphosphate + Diphosphate in the cytoplasm. Dimethylallyltranstransferase (EC 2.5.1.1), encoded by G_CUR70945__46__1 or G_CUR73064__46__1.
- Geranyl diphosphate + Isopentenyl diphosphate => Diphosphate + Farnesyl diphosphate in the cytoplasm. Geranyltranstransferase (EC 2.5.1.10), encoded by G_CUR70945__46__1.
- Farnesyl diphosphate + 8 Isopentenyl diphosphate => 8 Diphosphate + Undecaprenyl diphosphate in the cytoplasm. Undecaprenyl diphosphate synthase (EC 2.5.1.31), encoded by G_CUR75484__46__1.
- Farnesyl diphosphate + 5 Isopentenyl diphosphate => All-trans-Octaprenyl diphosphate + 5 Diphosphate in the cytoplasm. Octaprenyl pyrophosphate synthase (EC 2.5.1.90), encoded by G_CUR73064__46__1.
- 4-Hydroxybenzoate + All-trans-Octaprenyl diphosphate => Diphosphate + 3-Octaprenyl-4-hydroxybenzoate in the cytoplasm. Hydroxybenzoate octaprenyltransferase (EC 2.5.1.39), encoded by G_CUR72752__46__1.
- H+ + 3-Octaprenyl-4-hydroxybenzoate => 2-Octaprenylphenol + CO2 in the cytoplasm. Octaprenyl-hydroxybenzoate decarboxylase (EC 4.1.1.98), encoded by G_CUR73845__46__1.
- NAD+ + 2 ATP + 2-Octaprenylphenol + 3 H2O => 3 H+ + 2 ADP + 2 Phosphate + 2-Octaprenyl-6-hydroxyphenol + NADH in the cytoplasm. 2-Octaprenylphenol hydroxylase (anaerobic), no gene assigned.
- S-Adenosyl-L-methionine + 2-Octaprenyl-6-hydroxyphenol => H+ + S-Adenosyl-L-homocysteine + 2-Octaprenyl-6-methoxyphenol in the cytoplasm. 2-octaprenyl-6-hydroxyphenol methylase (EC 2.1.1.222), encoded by G_CUR71049__46__1.
- H+ + O2 + 2-Octaprenyl-6-methoxyphenol + NADPH => NADP+ + H2O + 2-Octaprenyl-6-methoxy-1,4-benzoquinol in the cytoplasm. 2-octaprenyl-6-methoxyphenol hydroxylase (NADPH), encoded by G_CUR71617__46__1.
- S-Adenosyl-L-methionine + 2-Octaprenyl-6-methoxy-1,4-benzoquinol => H+ + S-Adenosyl-L-homocysteine + 2-Octaprenyl-3-methyl-6-methoxy- 1,4-benzoquinol in the cytoplasm. 2-Octaprenyl-6-methoxy-benzoquinol methylase (EC 2.1.1.201), encoded by G_CUR72115__46__1.
- H+ + O2 + NADPH + 2-Octaprenyl-3-methyl-6-methoxy- 1,4-benzoquinol => NADP+ + 2-Octaprenyl-3-methyl-5-hydroxy-6-methoxy-1,4-benzoquinol + H2O in the cytoplasm. 2-Octaprenyl-3-methyl-6-methoxy-1,4-benzoquinol hydroxylase (NADPHl), encoded by G_CUR72238__46__1.
- S-Adenosyl-L-methionine + 2-Octaprenyl-3-methyl-5-hydroxy-6-methoxy-1,4-benzoquinol => H+ + Ubiquinol-8 + S-Adenosyl-L-homocysteine in the cytoplasm. 3-Dimethylubiquinonol 3-methyltransferase (EC 2.1.1.64), encoded by G_CUR71049__46__1.
- H+ + O2 + 2-Octaprenylphenol + NADPH => NADP+ + H2O + 2-Octaprenyl-6-hydroxyphenol in the cytoplasm. 2-Octaprenylphenol hydroxylase (NADPH), encoded by G_CUR72238__46__1.
- H+ + 1-hydroxy-2-methyl-2-(E)-butenyl 4-diphosphate + NADH => NAD+ + H2O + Isopentenyl diphosphate in the cytoplasm. 1-hydroxy-2-methyl-2-(E)-butenyl 4-diphosphate reductase (ipdp) (EC 1.17.1.2), encoded by G_CUR70987__46__1.
- 3 H2O + GTP => 2 H+ + Diphosphate + Formate + 2,5-Diamino-6-(ribosylamino)-4-(3H)-pyrimidinone 5'-phosphate in the cytoplasm. GTP cyclohydrolase II (25drapp) (EC 3.5.4.25), encoded by G_CUR73441__46__1.
- H+ + H2O + 2,5-Diamino-6-(ribosylamino)-4-(3H)-pyrimidinone 5'-phosphate => 5-Amino-6-(5'-phosphoribosylamino)uracil + Ammonium in the cytoplasm. Diaminohydroxyphosphoribosylaminopryrimidine deaminase (25drapp) (EC 3.5.4.26), encoded by G_CUR71926__46__1.
- H+ + 5-Amino-6-(5'-phosphoribosylamino)uracil + NADPH => NADP+ + 5-Amino-6-(5'-phosphoribitylamino)uracil in the cytoplasm. 5-amino-6-(5-phosphoribosylamino)uracil reductase (EC 1.1.1.193), encoded by G_CUR71926__46__1.
- H2O + 5-Amino-6-(5'-phosphoribitylamino)uracil => Phosphate + 4-(1-D-Ribitylamino)-5-aminouracil in the cytoplasm. Pyrimidine phosphatase (EC 3.1.3.104, 3.1.3.-), no gene assigned.
- H+ + NADH + FAD => FADH2 + NAD+ in the cytoplasm. FAD reductase (EC 1.5.1.37, 1.5.1.36, 1.5.1.45), encoded by G_CUR74361__46__1.
- 1-deoxy-D-xylulose + ATP => H+ + ADP + 1-deoxy-D-xylulose 5-phosphate in the cytoplasm. 1-Deoxy-D-xylulose kinase (EC 2.7.1), encoded by G_CUR72063__46__1.
- H2O + GTP => H+ + 2-Amino-4-hydroxy-6-(erythro-1,2,3-trihydroxypropyl)dihydropteridine triphosphate + Formate in the cytoplasm. GTP cyclohydrolase I (EC 3.5.4.16), encoded by G_CUR70943__46__1 or G_CUR70943__46__1 or G_CUR76597__46__1.
- H2O + 2-Amino-4-hydroxy-6-(erythro-1,2,3-trihydroxypropyl)dihydropteridine triphosphate => H+ + Dihydroneopterin monophosphate + Diphosphate in the cytoplasm. Dihydroneopterin triphosphate pyrophosphatase (EC 3.6.1.67), encoded by G_CUR72040__46__1.
- Dihydroneopterin monophosphate + H2O => Phosphate + Dihydroneopterin in the cytoplasm. Dihydroneopterin monophosphate dephosphorylase (EC 3.6.1.-), no gene assigned.
- Dihydroneopterin <=> Dihydromonapterin in the cytoplasm. Dihydroneopterin epimerase, encoded by G_CUR72234__46__1.
- Dihydroneopterin <=> 6-hydroxymethyl dihydropterin + Glycolaldehyde in the cytoplasm. Dihydroneopterin aldolase reversible (EC 4.1.2.25), encoded by G_CUR72234__46__1.
- ATP + 6-hydroxymethyl dihydropterin => H+ + 6-hydroxymethyl-dihydropterin pyrophosphate + AMP in the cytoplasm. 6-hydroxymethyl-dihydropterin pyrophosphokinase (EC 2.7.6.3), encoded by G_CUR71714__46__1.
- 6-hydroxymethyl-dihydropterin pyrophosphate + 4-Aminobenzoate => Diphosphate + Dihydropteroate in the cytoplasm. Dihydropteroate synthase (EC 2.5.1.15), encoded by G_CUR74093__46__1.
- ATP + L-Glutamate + Dihydropteroate => H+ + ADP + Phosphate + 7,8-Dihydrofolate in the cytoplasm. Dihydrofolate synthase (EC 6.3.2.12, 6.3.2.17), encoded by G_CUR75464__46__1.
- H+ + NADPH + 7,8-Dihydrofolate <=> 5,6,7,8-Tetrahydrofolate + NADP+ in the cytoplasm. Dihydrofolate reductase (EC 1.5.1.3), encoded by G_CUR73376__46__1.
- H2O + 2-Amino-4-hydroxy-6-(erythro-1,2,3-trihydroxypropyl)dihydropteridine triphosphate => H+ + Inorganic triphosphate + 6-carboxy-5,6,7,8-tetrahydropterin + Acetaldehyde in the cytoplasm. 6-carboxy-5,6,7,8-tetrahydropterin synthase (EC 4.1.2.50), encoded by G_CUR76647__46__1.
- H+ + ATP + Cobinamide <=> Inorganic triphosphate + Adenosyl cobinamide in the cytoplasm. Cobinamide adenyltransferase (EC 2.5.1.17), encoded by G_CUR72820__46__1.
- ATP + Adenosyl cobinamide => H+ + ADP + Adenosyl cobinamide phosphate in the cytoplasm. Adenosyl cobinamide kinase (EC 2.7.1.156), encoded by G_CUR72736__46__1.
- H+ + Cob(I)alamin + ATP <=> Adenosylcobalamin + Inorganic triphosphate in the cytoplasm. Cob(I)alamin adenosyltransferase (EC 2.5.1.17), encoded by G_CUR72820__46__1.
- NAD+ + D-Erythrose 4-phosphate + H2O <=> 2 H+ + NADH + 4-Phospho-D-erythronate in the cytoplasm. Erythrose 4-phosphate dehydrogenase (EC 1.2.1.72), encoded by G_CUR73866__46__1.
- NAD+ + 4-Phospho-D-erythronate <=> H+ + 2-Oxo-3-hydroxy-4-phosphobutanoate + NADH in the cytoplasm. Erythronate 4-phosphate (4per) dehydrogenase (EC 1.1.1.290), encoded by G_CUR72587__46__1 or G_CUR72236__46__1 or G_CUR72140__46__1 or G_CUR72123__46__1 or G_CUR71844__46__1 or G_CUR74986__46__1 or G_CUR76044__46__1 or G_CUR77082__46__1 or G_CUR77700__46__1 or G_CUR77804__46__1.
- 2-Oxo-3-hydroxy-4-phosphobutanoate + L-Glutamate <=> 2-Oxoglutarate + O-Phospho-4-hydroxy-L-threonine in the cytoplasm. O-Phospho-4-hydroxy-L-threonine:2-oxoglutarate aminotransferase (EC 2.6.1.52), encoded by G_CUR71046__46__1.
- Ammonium + ATP + 7-deaza-7-carboxyguanine => 7-cyano-7-carbaguanine + H+ + ADP + Phosphate + H2O in the cytoplasm. 7-cyano-7-carbaguanine synthase (EC 6.3.4.20), encoded by G_CUR73139__46__1.
- 7-cyano-7-carbaguanine + 3 H+ + 2 NADPH => 7-aminomethyl-7-deazaguanine + 2 NADP+ in the cytoplasm. 7-cyano-7-deazaguanine reductase (EC 1.7.1.13), encoded by G_CUR78756__46__1.
- 4 H+ + SufBCD with bound [4Fe-4S] cluster => SufBCD scaffold complex + [4Fe-4S] iron-sulfur cluster in the cytoplasm. SUF [4Fe-4S] Transfer, encoded by G_CUR77471__46__1.
- H+ + Octanoyl-ACP (n-C8:0ACP) => Octanoate (protein bound) + Acyl carrier protein in the cytoplasm. Lipoyl(octanoyl) transferase, encoded by G_CUR72816__46__1.
- ATP + 4-Hydroxy-L-threonine => H+ + ADP + O-Phospho-4-hydroxy-L-threonine in the cytoplasm. 4-Hydroxy-L-threonine kinase (EC 2.7.1), no gene assigned.
- NAD+ + 5-amino-1-(5-phospho-D-ribosyl)imidazole + H2O => 3 H+ + 4-Amino-2-methyl-5-phosphomethylpyrimidine + NADH + 2 Formate in the cytoplasm. 4-amino-2-methyl-5-phosphomethylpyrimidine synthetase, encoded by G_CUR73056__46__1.
- H2O + 4-aminobenzoyl-glutamate <=> L-Glutamate + 4-Aminobenzoate in the cytoplasm. P-aminobenzoyl-glutamate hydrolase, encoded by G_CUR70967__46__1.
- L-Cysteine + ATP + L-Glutamate => H+ + ADP + Phosphate + Gamma-L-Glutamyl-L-cysteine in the cytoplasm. Gamma-glutamylcysteine synthetase (EC 6.3.2.2), encoded by G_CUR72147__46__1.
- ATP + Glycine + Gamma-L-Glutamyl-L-cysteine => H+ + Reduced glutathione + ADP + Phosphate in the cytoplasm. Glutathione synthetase (EC 6.3.2.3), encoded by G_CUR74652__46__1.
- ATP + L-Glutamate + TRNA (Glu) => L-Glutamyl-tRNA(Glu) + Diphosphate + AMP in the cytoplasm. Glutamyl-tRNA synthetase (EC 6.1.1.17, 6.1.1.24), encoded by G_CUR71955__46__1.
- H+ + L-Glutamyl-tRNA(Glu) + NADPH => L-Glutamate 1-semialdehyde + NADP+ + TRNA (Glu) in the cytoplasm. Glutamyl-tRNA reductase (EC 1.2.1.70), encoded by G_CUR73093__46__1.
- L-Glutamate 1-semialdehyde <=> 5-Amino-4-oxopentanoate in the cytoplasm. Glutamate-1-semialdehyde aminotransferase (EC 5.4.3.8), encoded by G_CUR72009__46__1.
- 2 5-Amino-4-oxopentanoate => H+ + 2 H2O + Porphobilinogen in the cytoplasm. Porphobilinogen synthase (EC 4.2.1.24), encoded by G_CUR72724__46__1.
- H2O + 4 Porphobilinogen => 4 Ammonium + Hydroxymethylbilane in the cytoplasm. Hydroxymethylbilane synthase (EC 2.5.1.61, 4.3.1.8), encoded by G_CUR70900__46__1.
- Hydroxymethylbilane => Uroporphyrinogen III + H2O in the cytoplasm. Uroporphyrinogen-III synthase (EC 4.2.1.75), no gene assigned.
- 2 S-Adenosyl-L-methionine + Uroporphyrinogen III => H+ + Dihydrosirohydrochlorin + 2 S-Adenosyl-L-homocysteine in the cytoplasm. Uroporphyrinogen methyltransferase (EC 2.1.1.107), encoded by G_CUR73831__46__1 or G_CUR70898__46__1.
- NAD+ + Dihydrosirohydrochlorin => H+ + Sirohydrochlorin + NADH in the cytoplasm. Sirohydrochlorin dehydrogenase (NAD) (EC 1.3.1.76), encoded by G_CUR73831__46__1.
- 4 H+ + Uroporphyrinogen III => Coproporphyrinogen III + 4 CO2 in the cytoplasm. Uroporphyrinogen decarboxylase (uroporphyrinogen III) (EC 4.1.1.37), encoded by G_CUR72202__46__1.
- 2 S-Adenosyl-L-methionine + Coproporphyrinogen III => 2 L-Methionine + 2 5'-Deoxyadenosine + Protoporphyrinogen IX + 2 CO2 in the cytoplasm. Oxygen Independent coproporphyrinogen-III oxidase (EC 1.3.98.3, 1.3.99.22), encoded by G_CUR74643__46__1.
- 1.5 O2 + Protoporphyrinogen IX => Protoporphyrin + 3 H2O in the cytoplasm. Protoporphyrinogen oxidase (aerobic) (EC 1.3.3.4), encoded by G_CUR77728__46__1.
- 3 Fumarate + Protoporphyrinogen IX => Protoporphyrin + 3 Succinate in the cytoplasm. Protoporphyrinogen oxidase (anaerobic) (EC 1.3.3.4), no gene assigned.
- 2 H+ + O2 + Coproporphyrinogen III => 2 H2O + Protoporphyrinogen IX + 2 CO2 in the cytoplasm. Coproporphyrinogen oxidase (O2 required) (EC 1.3.3.3), encoded by G_CUR74289__46__1.
- 3-Methyl-2-oxobutanoate + 5,10-Methylenetetrahydrofolate + H2O => 5,6,7,8-Tetrahydrofolate + 2-Dehydropantoate in the cytoplasm. 3-methyl-2-oxobutanoate hydroxymethyltransferase (EC 2.1.2.11), encoded by G_CUR72338__46__1.
- H+ + 2-Dehydropantoate + NADPH => NADP+ + (R)-Pantoate in the cytoplasm. 2-dehydropantoate 2-reductase (EC 1.1.1.169), encoded by G_CUR72565__46__1.
- Beta-Alanine + ATP + (R)-Pantoate => H+ + (R)-Pantothenate + Diphosphate + AMP in the cytoplasm. Pantothenate synthase (EC 6.3.2.1), encoded by G_CUR72059__46__1.
- (R)-Pantothenate + ATP => H+ + ADP + D-4'-Phosphopantothenate in the cytoplasm. Pantothenate kinase (EC 2.7.1.33), encoded by G_CUR72807__46__1.
- CTP + L-Cysteine + D-4'-Phosphopantothenate => H+ + Diphosphate + CMP + N-((R)-4-Phosphopantothenoyl)-L-cysteine in the cytoplasm. Phosphopantothenate-cysteine ligase (EC 6.3.2.5), encoded by G_CUR77581__46__1.
- H+ + N-((R)-4-Phosphopantothenoyl)-L-cysteine => Pantetheine 4'-phosphate + CO2 in the cytoplasm. Phosphopantothenoylcysteine decarboxylase (EC 4.1.1.36), encoded by G_CUR77581__46__1.
- H+ + Pantetheine 4'-phosphate + ATP => Diphosphate + Dephospho-CoA in the cytoplasm. Pantetheine-phosphate adenylyltransferase (EC 2.7.7.3), encoded by G_CUR73430__46__1.
- ATP + Dephospho-CoA => H+ + ADP + CoA in the cytoplasm. Dephospho-CoA kinase (EC 2.7.1.24), encoded by G_CUR72055__46__1.
- Chorismate => 4-Hydroxybenzoate + Pyruvate in the cytoplasm. Chorismate pyruvate lyase (EC 4.1.3.40), encoded by G_CUR75294__46__1.
- ATP + 4-Methyl-5-(2-hydroxyethyl)-thiazole => H+ + ADP + 4-Methyl-5-(2-phosphoethyl)-thiazole in the cytoplasm. Hydroxyethylthiazole kinase (EC 2.7.1.50), encoded by G_CUR77405__46__1.
- H+ + O-Succinylbenzoyl-CoA => H2O + 1,4-dihydroxy-2-napthoyl-CoA in the cytoplasm. 1,4-dihydroxy-2-napthoyl-CoA synthase, encoded by G_CUR74957__46__1.
- H2O + 1,4-dihydroxy-2-napthoyl-CoA => H+ + 1,4-Dihydroxy-2-naphthoate + CoA in the cytoplasm. 1,4-dihydroxy-2-napthoyl-CoA thioesterase, encoded by G_CUR71851__46__1.
- H+ + NADPH + D-biotin d-sulfoxide => NADP+ + H2O + Biotin in the cytoplasm. Biotin sulfoxide reductase (EC 1.-.-.-), encoded by G_CUR73551__46__1.
- H+ + L-Serine + ATP <=> Diphosphate + L-seryl-AMP in the cytoplasm. (L-seryl)adenylate synthase, encoded by G_CUR77940__46__1.
- 2-succinyl-5-enolpyruvyl-6-hydroxy-3-cyclohexene-1-carboxylate => 2-Succinyl-6-hydroxy-2,4-cyclohexadiene-1-carboxylate + Pyruvate in the cytoplasm. 2-succinyl-6-hydroxy-2,4-cyclohexadiene 1-carboxylate synthase (EC 4.2.99.20), encoded by G_CUR70793__46__1.
- 2-Succinyl-6-hydroxy-2,4-cyclohexadiene-1-carboxylate => O-Succinylbenzoate + H2O in the cytoplasm. O-succinylbenzoate-CoA synthase (EC 4.2.1.113), encoded by G_CUR76458__46__1.
- NAD+ + H2O => H+ + ADPribose + Nicotinamide in the cytoplasm. NAD nucleosidase (EC 3.5.1.-, 3.2.2.5, 3.2.2.6), encoded by G_CUR72093__46__1.
- Nicotinamide + H2O => Ammonium + Nicotinate in the cytoplasm. Nicotinamidase (EC 3.5.1.19), encoded by G_CUR72744__46__1.
- ATP + H2O + 5-Phospho-alpha-D-ribose 1-diphosphate + Nicotinate => ADP + Phosphate + Diphosphate + Nicotinate D-ribonucleotide in the cytoplasm. Nicotinic acid mononucleotide pyrophosphorylase (EC 6.3.4.21), encoded by G_CUR71222__46__1.
- ATP + GDP => H+ + Guanosine 3',5'-bis(diphosphate) + AMP in the cytoplasm. GDP diphosphokinase (EC 2.7.6.5), encoded by G_CUR71218__46__1.
- H2O + Guanosine 3',5'-bis(diphosphate) => GDP + Diphosphate in the cytoplasm. Guanosine-3',5'-bis(diphosphate) 3'-diphosphatase (EC 3.1.7.2), encoded by G_CUR75835__46__1.
- ATP + GTP => H+ + Guanosine 3'-diphosphate 5'-triphosphate + AMP in the cytoplasm. GTP diphosphokinase (EC 2.7.6.5), encoded by G_CUR71218__46__1.
- Guanosine 3'-diphosphate 5'-triphosphate + H2O => H+ + Phosphate + Guanosine 3',5'-bis(diphosphate) in the cytoplasm. Guanosine-5'-triphosphate,3'-diphosphate diphosphatase (EC 3.6.1.40, 3.6.1.11), encoded by G_CUR74099__46__1 or G_CUR74099__46__1.
- Guanosine 3'-diphosphate 5'-triphosphate + H2O => Diphosphate + GTP in the cytoplasm. Guanosine 3'-diphosphate 5'-triphosphate 3'-diphosphatase (EC 3.1.7.2), encoded by G_CUR75835__46__1.
- ATP + Lipoate => Diphosphate + Lipoyl-AMP in the cytoplasm. Lipoate-ATP adenylate transferase (EC 6.3.1.20, 2.7.7.63), encoded by G_CUR75571__46__1.
- ATP + Thiamin => H+ + ADP + Thiamin monophosphate in the cytoplasm. Thiamine kinase (EC 2.7.1.89), encoded by G_CUR72007__46__1 or G_CUR72930__46__1.
- H+ + L-Aspartate => Beta-Alanine + CO2 in the cytoplasm. Aspartate 1-decarboxylase (EC 4.1.1.15, 4.1.1.11), encoded by G_CUR74360__46__1.
- Chorismate + L-Glutamine => L-Glutamate + 4-amino-4-deoxychorismate in the cytoplasm. 4-amino-4-deoxychorismate synthase (EC 2.6.1.85), encoded by G_CUR72244__46__1 and (G_CUR71671__46__1 or G_CUR71671__46__1).
- 4-amino-4-deoxychorismate => H+ + Pyruvate + 4-Aminobenzoate in the cytoplasm. 4-aminobenzoate synthase (EC 4.1.3.38), encoded by G_CUR71672__46__1.
- NAD+ + H2O => 2 H+ + NMN + AMP in the cytoplasm. NAD diphosphatase (EC 3.6.1.22, 3.6.1.9), encoded by G_CUR71248__46__1.
- H2O + NMN => Ammonium + Nicotinate D-ribonucleotide in the cytoplasm. Nicotinamide-nucleotide amidase (EC 3.5.1.42), encoded by G_CUR78149__46__1 or G_CUR73446__46__1.
- H2O + Reduced glutathione => Cys Gly + L-Glutamate in the periplasm. Glutathione hydralase (periplasmic) (EC 3.4.19.13), encoded by G_CUR71699__46__1.
- NADP+ + H2O => NAD+ + Phosphate in the cytoplasm. NADP phosphatase (EC 3.1.3.2, 3.1.3.-, 3.1.3.1), encoded by G_CUR78416__46__1.
- H+ + NADH + D-biotin d-sulfoxide => NAD+ + H2O + Biotin in the cytoplasm. Biotin sulfoxide reductase, encoded by G_CUR75033__46__1.
- L-Aspartate + Ubiquinone-8 => H+ + Ubiquinol-8 + Iminoaspartate in the cytoplasm. L-aspartate oxidase, encoded by G_CUR72345__46__1 or G_CUR72345__46__1.
- Dihydroxyacetone phosphate + Iminoaspartate => Quinolinate + Phosphate + 2 H2O in the cytoplasm. Quinolinate synthase (EC 2.5.1.72), encoded by G_CUR72344__46__1.
- 2 H+ + Quinolinate + 5-Phospho-alpha-D-ribose 1-diphosphate => Diphosphate + Nicotinate D-ribonucleotide + CO2 in the cytoplasm. Nicotinate-nucleotide diphosphorylase (carboxylating) (EC 2.4.2.19), encoded by G_CUR71904__46__1.
- L-Aspartate + Fumarate => H+ + Iminoaspartate + Succinate in the cytoplasm. L-aspartate oxidase (EC 1.5.99), encoded by G_CUR72345__46__1 or G_CUR72345__46__1.
- L-Aspartate + O2 => H+ + Hydrogen peroxide + Iminoaspartate in the cytoplasm. L-aspartate oxidase (EC 1.4.3.16), encoded by G_CUR72345__46__1 or G_CUR72345__46__1.
- H2O + GTP => Cyclic pyranopterin monophosphate + Diphosphate in the cytoplasm. Cyclic pyranopterin monophosphate synthase (EC 4.1.99.18), encoded by G_CUR76509__46__1 and G_CUR73773__46__1.
- L-Tyrosine + S-Adenosyl-L-methionine + NADPH => H+ + P-Cresol + L-Methionine + 5'-Deoxyadenosine + NADP+ + Dehydroglycine in the cytoplasm. Tyrosine lyase (EC 4.1.99.19), encoded by G_CUR72106__46__1.
- S-Adenosyl-L-methionine + 2-Demethylmenaquinol 8 => H+ + S-Adenosyl-L-homocysteine + Menaquinol 8 in the cytoplasm. S-adenosylmethione:2-demthylmenaquinole methyltransferase (menaquinone 8) (EC 2.1.1.163), encoded by G_CUR72115__46__1.
- H+ + NADPH + FAD => FADH2 + NADP+ in the cytoplasm. FAD reductase (EC 1.5.1.45, 1.5.1.30), encoded by G_CUR73993__46__1.
- Apoprotein + CoA => H+ + Adenosine 3',5'-bisphosphate + Acyl carrier protein in the cytoplasm. Acyl-carrier protein synthase (EC 2.7.8.7), encoded by G_CUR78771__46__1.
- Ammonium + ATP + Deamino-NAD+ => H+ + NAD+ + Diphosphate + AMP in the cytoplasm. NAD synthase (nh3) (EC 6.3.5.1, 6.3.1.5), encoded by G_CUR75243__46__1.
- S-Adenosyl-L-methionine + Malonyl CoA => Malonyl-CoA methyl ester + S-Adenosyl-L-homocysteine in the cytoplasm. Malonyl-CoA methyltransferase, encoded by G_CUR78747__46__1.
- H+ + Malonyl-CoA methyl ester + Malonyl-[acyl-carrier protein] => 3-Oxo-glutaryl-[acyl-carrier protein] methyl ester + CoA + CO2 in the cytoplasm. 3-Oxo-glutaryl-[ACP] methyl ester synthase, encoded by G_CUR71200__46__1.
- H+ + 3-Oxo-glutaryl-[acyl-carrier protein] methyl ester + NADPH => 3-Hydroxyglutaryl-[acyl-carrier protein] methyl ester + NADP+ in the cytoplasm. 3-Oxo-glutaryl-[ACP] methyl ester reductase, encoded by G_CUR71198__46__1.
- 3-Hydroxyglutaryl-[acyl-carrier protein] methyl ester => Enoylglutaryl-[acyl-carrier protein] methyl ester + H2O in the cytoplasm. 3-Oxo-glutaryl-[ACP] methyl ester dehydratase (EC 4.2.1.59), encoded by G_CUR74873__46__1 or G_CUR75497__46__1.
- H+ + Enoylglutaryl-[acyl-carrier protein] methyl ester + NADPH => Glutaryl-[acyl-carrier protein] methyl ester + NADP+ in the cytoplasm. Enoylglutaryl-[ACP] methyl ester reductase (EC 1.3.1.10), encoded by G_CUR73874__46__1.
- H+ + Glutaryl-[acyl-carrier protein] methyl ester + Malonyl-[acyl-carrier protein] => 3-Oxo-pimeloyl-[acyl-carrier protein] methyl ester + CO2 + Acyl carrier protein in the cytoplasm. 3-Oxo-pimeloyl-[ACP] methyl ester synthase, encoded by G_CUR71196__46__1.
- H+ + 3-Oxo-pimeloyl-[acyl-carrier protein] methyl ester + NADPH => 3-Hydroxypimeloyl-[acyl-carrier protein] methyl ester + NADP+ in the cytoplasm. 3-Oxo-pimeloyl-[ACP] methyl ester reductase, encoded by G_CUR71198__46__1.
- 3-Hydroxypimeloyl-[acyl-carrier protein] methyl ester => Enoylpimeloyl-[acyl-carrier protein] methyl ester + H2O in the cytoplasm. 3-Oxo-pimeloyl-[ACP] methyl ester dehydratase (EC 4.2.1.59), encoded by G_CUR74873__46__1 or G_CUR75497__46__1.
- H+ + Enoylpimeloyl-[acyl-carrier protein] methyl ester + NADPH => Pimeloyl-[acyl-carrier protein] methyl ester + NADP+ in the cytoplasm. Enoylpimeloyl-[ACP] methyl ester reductase (EC 1.3.1.10), encoded by G_CUR73874__46__1.
- Pimeloyl-[acyl-carrier protein] methyl ester + H2O => Pimeloyl-[acyl-carrier protein] + Methanol in the cytoplasm. Pimeloyl-[ACP] methyl ester esterase (EC 3.1.1.85), encoded by G_CUR78746__46__1.

Genes: G_CUR72600__46__1, G_CUR71163__46__1, G_CUR71930__46__1, G_CUR73441__46__1, G_CUR72558__46__1, G_CUR77575__46__1, G_CUR74940__46__1, G_CUR75205__46__1, G_CUR73442__46__1, G_CUR70945__46__1, G_CUR73064__46__1, G_CUR75484__46__1, G_CUR72107__46__1, G_CUR72007__46__1, G_CUR71446__46__1, G_CUR72013__46__1, G_CUR71637__46__1, G_CUR77788__46__1, G_CUR72373__46__1, G_CUR70944__46__1, G_CUR71904__46__1, G_CUR71049__46__1, G_CUR71671__46__1, G_CUR73430__46__1, G_CUR74361__46__1, G_CUR71444__46__1, G_CUR72752__46__1, G_CUR72807__46__1, G_CUR72055__46__1, G_CUR70987__46__1, G_CUR78149__46__1, G_CUR73446__46__1, G_CUR72147__46__1, G_CUR73444__46__1, G_CUR72063__46__1, G_CUR72724__46__1, G_CUR70943__46__1, G_CUR76597__46__1, G_CUR74093__46__1, G_CUR73579__46__1, G_CUR72040__46__1, G_CUR70900__46__1, G_CUR73866__46__1, G_CUR74652__46__1, G_CUR74643__46__1, G_CUR77728__46__1, G_CUR72059__46__1, G_CUR72282__46__1, G_CUR72587__46__1, G_CUR72236__46__1, G_CUR72140__46__1, G_CUR72123__46__1, G_CUR71844__46__1, G_CUR74986__46__1, G_CUR76044__46__1, G_CUR77082__46__1, G_CUR77700__46__1, G_CUR77804__46__1, G_CUR72388__46__1, G_CUR71200__46__1, G_CUR71198__46__1, G_CUR71196__46__1, G_CUR73900__46__1, G_CUR74873__46__1, G_CUR75497__46__1, G_CUR73139__46__1, G_CUR77475__46__1, G_CUR77471__46__1, G_CUR72234__46__1, G_CUR72819__46__1, G_CUR73052__46__1, G_CUR72816__46__1, G_CUR76647__46__1, G_CUR71851__46__1, G_CUR72238__46__1, G_CUR70934__46__1, G_CUR78773__46__1, G_CUR73056__46__1, G_CUR73376__46__1, G_CUR71672__46__1, G_CUR72322__46__1, G_CUR77473__46__1, G_CUR73093__46__1, G_CUR71683__46__1, G_CUR78742__46__1, G_CUR70967__46__1, G_CUR72338__46__1, G_CUR73831__46__1, G_CUR70898__46__1, G_CUR71260__46__1, G_CUR73768__46__1, G_CUR73772__46__1, G_CUR75294__46__1, G_CUR77405__46__1, G_CUR74957__46__1, G_CUR73874__46__1, G_CUR76458__46__1, G_CUR73551__46__1, G_CUR78746__46__1, G_CUR77940__46__1, G_CUR71714__46__1, G_CUR70793__46__1, G_CUR72093__46__1, G_CUR77964__46__1, G_CUR71218__46__1, G_CUR78744__46__1, G_CUR75571__46__1, G_CUR73786__46__1, G_CUR73415__46__1, G_CUR75464__46__1, G_CUR74399__46__1, G_CUR72565__46__1, G_CUR74289__46__1, G_CUR74099__46__1, G_CUR72930__46__1, G_CUR74360__46__1, G_CUR72244__46__1, G_CUR71259__46__1, G_CUR71046__46__1, G_CUR71955__46__1, G_CUR71926__46__1, G_CUR72202__46__1, G_CUR72008__46__1, G_CUR71248__46__1, G_CUR70927__46__1, G_CUR71677__46__1, G_CUR71699__46__1, G_CUR73698__46__1, G_CUR78416__46__1, G_CUR76505__46__1, G_CUR73767__46__1, G_CUR75033__46__1, G_CUR71617__46__1, G_CUR72344__46__1, G_CUR75487__46__1, G_CUR75835__46__1, G_CUR72979__46__1, G_CUR72345__46__1, G_CUR75098__46__1, G_CUR76509__46__1, G_CUR73773__46__1, G_CUR77581__46__1, G_CUR73845__46__1, G_CUR72106__46__1, G_CUR78756__46__1, G_CUR72115__46__1, G_CUR73993__46__1, G_CUR71222__46__1, G_CUR72736__46__1, G_CUR78771__46__1, G_CUR72744__46__1, G_CUR72009__46__1, G_CUR75243__46__1, G_CUR78747__46__1, G_CUR78749__46__1, G_CUR72820__46__1